One subsystem of Path2Models BMID000000141410, a genome-scale metabolic model of Streptococcus mitis (strain B6): 17 reactions and 25 genes.
The model assigns no subsystems; reactions are grouped by the KEGG pathway of their KEGG reaction, so a group may be only a fragment of its pathway. Arrows are two-way because the pipeline did not curate directions.

- H(+) + UDP-N-acetylmuramoyl-L-alanyl-D-glutamyl-6-carboxy-L-lysyl-D-alanyl-D-alanine + ADP + phosphate <=> UDP-N-acetylmuramoyl-L-alanyl-D-gamma-glutamyl-meso-2,6-diaminoheptanedioate(4-) + ATP + D-alanyl-D-alanine in the intracellular. UDP-N-acetylmuramoyl-L-alanyl-D-glutamyl-meso-2,6-diaminoheptanedioate:D-alanyl-D-alanine ligase(ADP-forming) (EC 6.3.2.10, 6.3.2.15), encoded by smi_0616 or MetaCyc_GC91_1911_MONOMER.
- H(+) + D-alanyl-D-alanine + ADP + phosphate <=> 2 D-alanine zwitterion + ATP in the intracellular. D-alanine:D-alanine ligase (ADP-forming) (EC 6.3.2.4), encoded by smi_0615 or MetaCyc_GC91_1693_MONOMER.
- H(+) + ADP + UDP-N-acetyl-alpha-D-muramoyl-L-alanyl-gamma-D-glutamyl-L-lysyl-D-alanyl-D-alanine + phosphate <=> ATP + D-alanyl-D-alanine + UDP-N-acetylmuramoyl-L-alanyl-D-gamma-glutamyl-L-lysine(3-) in the intracellular. UDP-N-acetylmuramoyl-L-alanyl-D-glutamyl-L-lysine:alanyl-D-alanine ligase (ADP-forming) (EC 6.3.2.10), encoded by smi_0616.
- H(+) + ADP + UDP-N-acetylmuramoyl-L-alanyl-D-gamma-glutamyl-L-lysine(3-) + phosphate <=> ATP + L-lysinium(1+) + UDP-N-acetylmuramoyl-L-alanyl-D-glutamate(4-) in the intracellular. UDP-N-acetylmuramoyl-L-alanyl-D-glutamate:L-lysine gamma-ligase (ADP-forming) (EC 6.3.2.7), encoded by smi_1512 or MetaCyc_GC91_1910_MONOMER.
- H(+) + UDP-N-acetylmuramoyl-L-alanyl-D-gamma-glutamyl-meso-2,6-diaminoheptanedioate(4-) + ADP + phosphate <=> ATP + meso-2,6-diaminopimelic acid dizwitterion + UDP-N-acetylmuramoyl-L-alanyl-D-glutamate(4-) in the intracellular. UDP-N-acetylmuramoyl-L-alanyl-D-glutamate:(L)-meso-2,6-diaminoheptanedioate gamma-ligase (ADP-forming) (EC 6.3.2.13), encoded by smi_0681 or MetaCyc_GC91_1910_MONOMER.
- H(+) + ADP + phosphate + UDP-N-acetylmuramoyl-L-alanyl-D-glutamate(4-) <=> UDP-N-acetylmuramoyl-L-alaninate(3-) + ATP + D-glutamate in the intracellular. UDP-N-acetylmuramoyl-L-alanine:D-glutamate ligase(ADP-forming) (EC 6.3.2.9), encoded by smi_1449 or MetaCyc_GC91_1909_MONOMER.
- H(+) + UDP-N-acetylmuramoyl-L-alaninate(3-) + ADP + phosphate <=> ATP + L-alanine zwitterion + UDP-N-acetyl-alpha-D-muramate in the intracellular. UDP-N-acetylmuramate:L-alanine ligase (ADP-forming) (EC 6.3.2.8), encoded by smi_1502 or MetaCyc_GC91_1908_MONOMER.
- H(+) + NADH(2-) + UDP-N-acetyl-3-O-(1-carboxylatovinyl)-alpha-D-glucosamine <=> UDP-N-acetyl-alpha-D-muramate + NAD(+) in the intracellular. UDP-N-acetylmuramate:NADP+ oxidoreductase (EC 1.1.1.158), encoded by smi_0742.
- H(+) + UDP-N-acetyl-3-O-(1-carboxylatovinyl)-alpha-D-glucosamine + NADPH <=> NADP(+) + UDP-N-acetyl-alpha-D-muramate in the intracellular. UDP-N-acetylmuramate:NADP+ oxidoreductase (EC 1.1.1.158), encoded by smi_0742 or MetaCyc_GC91_1907_MONOMER.
- H2O + Undecaprenyl diphosphate <=> H(+) + ditrans,octacis-undecaprenyl phosphate + phosphate in the intracellular. undecaprenyl-diphosphate phosphohydrolase (EC 3.6.1.27), encoded by smi_1817 or MetaCyc_GC91_2263_MONOMER.
- undecaprenyldiphosphonato-N-acetylmuramoyl-L-alanyl-D-gamma-glutamyl-L-lysyl-D-alanyl-D-alanine + UMP(2-) <=> UDP-N-acetyl-alpha-D-muramoyl-L-alanyl-gamma-D-glutamyl-L-lysyl-D-alanyl-D-alanine + ditrans,octacis-undecaprenyl phosphate in the intracellular. UDPMurAc(oyl-L-Ala-D-gamma-Glu-L-Lys-D-Ala-D-Ala):undecaprenyl-phosphate phospho-N-acetylmuramoyl-pentapeptide-transferase (EC 2.7.8.13), encoded by smi_1766.
- UDP-N-acetylmuramoyl-L-alanyl-D-glutamyl-6-carboxy-L-lysyl-D-alanyl-D-alanine + ditrans,octacis-undecaprenyl phosphate <=> N-acetylmuramoyl-L-alanyl-D-glutamyl-meso-2,6-diaminopimelyl-D-alanyl-D-alanine-diphosphoundecaprenol + UMP(2-) in the intracellular. UDP-N-acetylmuramoyl-L-alanyl-gamma-D-glutamyl-meso-2,6-diaminopimeloyl-D-alanyl-D-alanine:undecaprenyl-phosphate phospho-N-acetylmuramoyl-pentapeptide-transferase (EC 2.7.8.13), encoded by smi_1766 or MetaCyc_GC91_1900_MONOMER.
- H(+) + N-acetylmuramoyl-L-alanyl-D-glutamyl-meso-2,6-diaminopimelyl-D-alanyl-D-alanine-diphosphoundecaprenyl-N-acetylglucosamine + UDP <=> N-acetylmuramoyl-L-alanyl-D-glutamyl-meso-2,6-diaminopimelyl-D-alanyl-D-alanine-diphosphoundecaprenol + UDP-N-acetyl-alpha-D-glucosamine(2-) in the intracellular. UDP-N-acetyl-D-glucosamine:undecaprenyl-diphospho-N-acetylmuramoyl-L-alanyl-gamma-D-glutamyl-meso-2,6-diaminopimeloyl-D-alanyl-D-alanine 4-beta-N-acetylglucosaminlytransferase (EC 2.4.1.227), encoded by smi_1448 or MetaCyc_GC91_1912_MONOMER.
- UDP-N-acetyl-alpha-D-glucosamine(2-) + phosphoenolpyruvate <=> UDP-N-acetyl-3-O-(1-carboxylatovinyl)-alpha-D-glucosamine + phosphate in the intracellular. Phosphoenolpyruvate:UDP-N-acetyl-D-glucosamine 1-carboxyvinyl-transferase (EC 2.5.1.7), encoded by smi_0317 or smi_1157 or MetaCyc_GC91_1906_MONOMER or MetaCyc_GC91_1914_MONOMER.
- H(+) + undecaprenyldiphosphonato-N-acetyl-(N-acetylglucosaminyl)muramoyl-L-alanyl-gamma-D-glutamyl-L-lysyl-D-alanyl-D-alanine + UDP <=> undecaprenyldiphosphonato-N-acetylmuramoyl-L-alanyl-D-gamma-glutamyl-L-lysyl-D-alanyl-D-alanine + UDP-N-acetyl-alpha-D-glucosamine(2-) in the intracellular. UDP-N-acetyl-D-glucosamine:N-acetyl-alpha-D-muramyl(oyl-L-Ala-gamma-D-Glu-L-Lys-D-Ala-D-Ala)-diphosphoundecaprenol 4-beta-N-acetylglucosaminlytransferase (EC 2.4.1.227), encoded by smi_1448 or MetaCyc_GC91_1912_MONOMER.
- Undecaprenyl-diphospho-N-acetylmuramoyl-(N-acetylglucosamine)-L-alanyl-gamma-D-glutamyl-L-lysyl-(L-alanyl-L-alanyl)-D-alanyl-D-alanine + tRNA(Ala) <=> Undecaprenyl-diphospho-N-acetylmuramoyl-(N-acetylglucosamine)-L-alanyl-gamma-D-glutamyl-L-lysyl-(L-alanyl)-D-alanyl-D-alanine + Ala-tRNA(Ala) in the intracellular. L-alanyl-tRNA:undecaprenyl-diphospho-N-acetylmuramoyl-(N-acetylglucosamine)-L-alanyl-gamma-D-glutamyl-L-lysyl-(L-alanyl)-D-alanyl-D-alanine alanyltransferase (EC 2.3.2.-), encoded by smi_1583.
- undecaprenyldiphosphonato-N-acetyl-(N-acetylglucosaminyl)muramoyl-L-alanyl-gamma-D-glutamyl-L-lysyl-D-alanyl-D-alanine + Ala-tRNA(Ala) <=> Undecaprenyl-diphospho-N-acetylmuramoyl-(N-acetylglucosamine)-L-alanyl-gamma-D-glutamyl-L-lysyl-(L-alanyl)-D-alanyl-D-alanine + tRNA(Ala) in the intracellular. L-alanyl-tRNA:undecaprenyl-diphospho-N-acetylmuramoyl-(N-acetylglucosamine)-L-alanyl-gamma-D-glutamyl-L-lysyl-D-alanyl-D-alanine N6-alanyltransferase (EC 2.3.2.10), encoded by smi_1584.

Subsystem: Peptidoglycan biosynthesis